AGORA2 Streptococcus sanguinis SK405: Histidine metabolism
Organism: Streptococcus sanguinis SK405
17 reactions and 24 genes.

1. ATP phosphoribosyltransferase (ATPPRT), EC 2.4.2.17
   ATP + 5-Phospho-alpha-D-ribose 1-diphosphate -> Diphosphate + 1-(5-Phosphoribosyl)-ATP  (cytosol)
   Genes: 888817.3.354_2.peg or 888817.3.355_1.peg

2. phosphoribosyl-ATP pyrophosphatase (PRATPP), EC 3.6.1.31
   H2O + 1-(5-Phosphoribosyl)-ATP -> H+ + Diphosphate + 1-(5-Phosphoribosyl)-AMP  (cytosol)
   Genes: 888817.3.362_4.peg

3. phosphoribosyl-AMP cyclohydrolase (PRAMPC), EC 3.5.4.19
   H2O + 1-(5-Phosphoribosyl)-AMP -> 1-(5-Phosphoribosyl)-5-[(5-phosphoribosylamino)methylideneamino]imidazole-4-carboxamide  (cytosol)
   Genes: 888817.3.361_5.peg

4. 1-(5-phosphoribosyl)-5-[(5-phosphoribosylamino)methylideneamino)imidazole-4-carboxamide isomerase (PRMICI), EC 5.3.1.16
   1-(5-Phosphoribosyl)-5-[(5-phosphoribosylamino)methylideneamino]imidazole-4-carboxamide <-> 5-[(5-phospho-1-deoxyribulos-1-ylamino)methylideneamino]-1-(5-phosphoribosyl)imidazole-4-carboxamide  (cytosol)
   Genes: 888817.3.359_6.peg

5. Imidazole-glycerol-3-phosphate synthase (IG3PS), EC 2.4.2.-
   L-glutamine + 5-[(5-phospho-1-deoxyribulos-1-ylamino)methylideneamino]-1-(5-phosphoribosyl)imidazole-4-carboxamide -> 5-Amino-1-(5-Phospho-D-ribosyl)imidazole-4-carboxamide + D-erythro-1-(Imidazol-4-yl)glycerol 3-phosphate + L-glutamate + H+  (cytosol)
   Genes: 888817.3.358_7.peg

6. imidazoleglycerol-phosphate dehydratase (IGPDH), EC 4.2.1.19
   D-erythro-1-(Imidazol-4-yl)glycerol 3-phosphate -> H2O + 3-(Imidazol-4-yl)-2-oxopropyl phosphate  (cytosol)
   Genes: 888817.3.357_8.peg

7. Histidinol-phosphate aminotransferase (EC 2.6.1.9) (HSTPTr)
   2-Oxoglutarate + L-Histidinol phosphate <-> L-glutamate + 3-(Imidazol-4-yl)-2-oxopropyl phosphate  (cytosol)
   Genes: 888817.3.353_9.peg

8. histidinol-phosphatase (HISTP), EC 3.1.3.15
   H2O + L-Histidinol phosphate -> L-Histidinol + phosphate  (cytosol)
   Genes: 888817.3.363_11.peg

9. histidinol dehydrogenase (HISTD), EC 1.1.1.23
   H2O + L-Histidinol + 2 NAD+ -> 3 H+ + L-histidine + 2 NADH  (cytosol)
   Genes: 888817.3.356_15.peg

10. Histidase (HISD), EC 4.3.1.3
   L-histidine -> Ammonium + Urocanate  (cytosol)
   Genes: (HMPREF9390_RS01330 or WP_032909643.1) or eutA [WP_002901064.1]

11. Urocanase (URCN), EC 4.2.1.49
   H2O + Urocanate -> 4-Imidazolone-5-propanoate  (cytosol)
   Genes: HMPREF9390_RS01360 or WP_002901394.1

12. Imidazolonepropionase (IZPN), EC 3.5.2.7
   4-Imidazolone-5-propanoate + H2O -> N-Formimidoyl-L-glutamate + H+  (cytosol)
   Genes: WP_002901391.1 or HMPREF9390_RS01365

13. formimidoylglutamase (FGLU), EC 3.5.3.8
   N-Formimidoyl-L-glutamate + H2O + H+ -> Formamide + L-glutamate  (cytosol)
   Genes: HMPREF9390_RS01325 or HMPREF9390_RS02015

14. Histidine Decarboxylase (HISDC), EC 4.1.1.22, 4.1.1.28
   H+ + L-histidine -> CO2 + Histamine  (cytosol)
   Genes: ppc [WP_002899981.1] or HMPREF9390_RS08855

15. L-histidinol:NAD+ oxidoreductase (HISTDOX)
   L-Histidinol + NAD+ <-> H+ + L-Histidinal + NADH  (cytosol)
   Genes: (WP_032910491.1 or HMPREF9390_RS08460) or (WP_032910491.1 or HMPREF9390_RS08460)

16. L-histidinal:NAD+ oxidoreductase (HISTLOX)
   H2O + L-Histidinal + NAD+ -> 2 H+ + L-histidine + NADH  (cytosol)
   Genes: (HMPREF9390_RS08460 or WP_032910491.1) or (WP_032910491.1 or HMPREF9390_RS08460)

17. N-Formyl-L-aspartate amidohydrolase (NFASPAH)
   H2O + N-Formyl-L-aspartate <-> L-aspartate + Formate  (cytosol)
   Genes: HMPREF9390_RS04405

Genes: 888817.3.354_2.peg, 888817.3.355_1.peg, HMPREF9390_RS01325, HMPREF9390_RS02015, HMPREF9390_RS01330, WP_032909643.1, eutA, ppc, HMPREF9390_RS08855, 888817.3.356_15.peg, WP_032910491.1, HMPREF9390_RS08460, 888817.3.363_11.peg, 888817.3.353_9.peg, 888817.3.358_7.peg, 888817.3.357_8.peg, WP_002901391.1, HMPREF9390_RS01365, HMPREF9390_RS04405, 888817.3.361_5.peg, 888817.3.362_4.peg, 888817.3.359_6.peg, HMPREF9390_RS01360, WP_002901394.1